One subsystem of AGORA2 Prevotella timonensis CRIS 5C B1, a genome-scale metabolic model of Prevotella timonensis CRIS 5C B1, version 2.01: 11 reactions and 14 genes.
Reactions are grouped by the subsystem they have in other AGORA2 strains.

- 2 ATP + L-glutamine + Water + Bicarbonate → 2 ADP + Carbamoyl phosphate + L-glutamate + 2 proton + hydrogenphosphate in the cytoplasm. Carbamoyl-Phosphate Synthase (Glutamine-Hydrolysing) (EC 6.3.5.5), encoded by 679189.3.922_1.peg or 679189.3.923_4.peg.
- L-aspartate + Carbamoyl phosphate → N-Carbamoyl-L-aspartate + proton + hydrogenphosphate in the cytoplasm. aspartate carbamoyltransferase (EC 2.1.3.2), encoded by 679189.3.127_5.peg.
- (S)-dihydroorotate + Water ⇌ N-Carbamoyl-L-aspartate + proton in the cytoplasm. Dihydroorotase (EC 3.5.2.3), encoded by 679189.3.1941_6.peg.
- ATP + L-glutamine + Water + UTP → ADP + CTP + L-glutamate + 2 proton + hydrogenphosphate in the cytoplasm. CTP Synthase (Glutamine) (EC 6.3.4.2), encoded by 679189.3.418_19.peg.
- Orotate + 5-Phospho-alpha-D-ribose 1-diphosphate → Orotidine 5-phosphate + Diphosphate in the cytoplasm. Orotidine-5-phosphate pyrophosphate phosphoribosyltransferase (EC 2.4.2.10), encoded by 679189.3.1068_13.peg.
- proton + Orotidine 5-phosphate → Carbon dioxide + UMP in the cytoplasm. Orotidine-5-Phosphate Decarboxylase (EC 4.1.1.23), encoded by 679189.3.43_14.peg.
- GTP + Thymidine → dTMP + GDP + proton in the cytoplasm. thymidine kinase GTPThymidine (EC 2.7.1.21), no gene assigned.
- ATP + Uridine → ADP + proton + UMP in the cytoplasm. Uridine Kinase (ATP:Uridine) (EC 2.7.1.213, 2.7.1.48), encoded by g.2933.peg.548 or g.2933.peg.1237.
- GTP + Uridine → GDP + proton + UMP in the cytoplasm. uridine kinase (GTP:Uridine) (EC 2.7.1.48), encoded by g.2933.peg.548 or g.2933.peg.1237.
- ITP(3-) + Uridine → proton + IDP(3-) + UMP in the cytoplasm. uridine kinase (ITP:Uridine) (EC 2.7.1.48), encoded by g.2933.peg.1237 or g.2933.peg.548.
- alpha-D-Ribose 5-phosphate + uracil ⇌ Water + Pseudouridine 5-phosphate in the cytoplasm. yUMP synthetase (EC 4.2.1.70), encoded by (g.2933.peg.1191 and g.2933.peg.1480) or (g.2933.peg.350 and g.2933.peg.942 and g.2933.peg.874).

Genes: 679189.3.127_5.peg, 679189.3.922_1.peg, 679189.3.923_4.peg, 679189.3.418_19.peg, 679189.3.1941_6.peg, 679189.3.43_14.peg, 679189.3.1068_13.peg, g.2933.peg.548, g.2933.peg.1237, g.2933.peg.1191, g.2933.peg.1480, g.2933.peg.350, g.2933.peg.942, g.2933.peg.874

Subsystem: Pyrimidine synthesis